Phosphatidylcholine Biosynthesis PC(24:0/22:2(13Z,16Z)) (PW152171)

Organism: Bos taurus
Category: Metabolic
Propagated by homology from PW015891

Description:
Phosphatidylcholines (PC) are a class of phospholipids that incorporate a phosphocholine headgroup into a diacylglycerol backbone. They are the most abundant phospholipid in eukaryotic cell membranes and has both structural and signalling roles. In eukaryotes, there exist two phosphatidylcholine biosynthesis pathways: the Kennedy pathway and the methylation pathway. The Kennedy pathway begins with the direct phosphorylation of free choline into phosphocholine followed by conversion into CDP-choline and subsequently phosphatidylcholine. It is the major synthesis route in animals. The methylation pathway involves the 3 successive methylations of phosphatidylethanolamine to form phosphatidylcholine. The first reaction of the Kennedy pathway involves the cytosol-localized enzyme choline/ethanolamine kinase catalyzing the conversion of choline into phosphocholine. Second, choline-phosphate cytidylyltransferase, localized to the endoplasmic reticulum membrane, catalyzes the conversion of phosphocholine to CDP-choline. Last, choline/ethanolaminephosphotransferase catalyzes phosphatidylcholine biosynthesis from CDP-choline. It requires either magnesium or manganese ions as cofactors. A parallel Kennedy pathway forms phosphatidylethanolamine from ethanolamine - the only difference being a different enzyme, ethanolamine-phosphate cytidylyltransferase, catalyzing the second step. Phosphatidylethanolamine is also synthesized from phosphatidylserine in the mitochondrial membrane by phosphatidylserine decarboxylase. Phosphatidylethanolamine funnels into the methylation pathway in which phosphatidylethanolamine N-methyltransferase (PEMT) then catalyzes three sequential N-methylation steps to convert phosphatidylethanolamine to phosphatidylcholine. PEMT uses S-adenosyl-L-methionine as a methyl donor.

Proteins:
Ethanolamine-phosphate cytidylyltransferase (PCYT2, Q5EA75); Phosphatidylethanolamine N-methyltransferase (PEMT, Q7YRH6); Choline-phosphate cytidylyltransferase; Choline/ethanolamine kinase; Choline/EthanolaminePhosphoTransferase

Genes in the diagram:
CHKA, CHPT1

Metabolites:
Adenosine diphosphate; Adenosine triphosphate; Carbon dioxide; CDP-Choline; CDP-ethanolamine; Choline; Cytidine monophosphate; Cytidine triphosphate; DG(24:0/22:2(13Z,16Z)/0:0); Ethanolamine; Hydrogen Ion; O-Phosphoethanolamine; PC(24:0/22:2(13Z,16Z)); PE(24:0/22:2(13Z,16Z)); PE-NMe(24:0/22:2(13Z,16Z)); PE-NMe2(24:0/22:2(13Z,16Z)); Phosphorylcholine; PS(24:0/22:2(13Z,16Z)); Pyrophosphate; S-Adenosylhomocysteine; S-Adenosylmethionine

Reactions among these elements:
1. Ethanolamine + Adenosine triphosphate => O-Phosphoethanolamine + Adenosine diphosphate + Hydrogen Ion; catalysed by Choline/ethanolamine kinase
2. Cytidine triphosphate + O-Phosphoethanolamine => Pyrophosphate + CDP-ethanolamine; catalysed by Ethanolamine-phosphate cytidylyltransferase (PCYT2)
3. CDP-ethanolamine + DG(24:0/22:2(13Z,16Z)/0:0) => Cytidine monophosphate + PE(24:0/22:2(13Z,16Z)); catalysed by Choline/ethanolaminephosphotransferase
4. S-Adenosylmethionine + PE(24:0/22:2(13Z,16Z)) => S-Adenosylhomocysteine + PE-NMe(24:0/22:2(13Z,16Z)); catalysed by Phosphatidylethanolamine N-methyltransferase
5. PE-NMe(24:0/22:2(13Z,16Z)) + S-Adenosylmethionine => PE-NMe2(24:0/22:2(13Z,16Z)) + S-Adenosylhomocysteine; catalysed by Phosphatidylethanolamine N-methyltransferase
6. S-Adenosylmethionine + PE-NMe2(24:0/22:2(13Z,16Z)) => S-Adenosylhomocysteine + PC(24:0/22:2(13Z,16Z)); catalysed by Phosphatidylethanolamine N-methyltransferase
7. Choline + Adenosine triphosphate => Phosphorylcholine + Adenosine diphosphate; catalysed by Choline/ethanolamine kinase
8. Phosphorylcholine + Cytidine triphosphate + Hydrogen Ion => CDP-Choline + Pyrophosphate; catalysed by Choline-phosphate cytidylyltransferase (PCYT2)
9. CDP-Choline + DG(24:0/22:2(13Z,16Z)/0:0) => Cytidine monophosphate + Hydrogen Ion + PC(24:0/22:2(13Z,16Z)); catalysed by Choline/ethanolaminephosphotransferase
10. Phosphorylcholine => CDP-Choline; catalysed by Choline-phosphate cytidylyltransferase A (PCYT2)
11. PS(24:0/22:2(13Z,16Z)) => PE(24:0/22:2(13Z,16Z)) + Carbon dioxide; catalysed by Phosphatidylserine decarboxylase